2702.327 (emmamglass/bacterialvaginosis_interactions): Drug metabolism - cytochrome P450
Organism: Gardnerella vaginalis
4 reactions and 2 genes.
The model file names no subsystems; reactions are grouped by the subsystem or pathway that their identifiers have in BiGG, VMH, KEGG or MetaCyc, so a group may be only a fragment of its pathway.
Gene identifiers with a prefix, such as gvg:HMPREF0421_20841, appear to be sequence matches in KEGG and can belong to other species.

- 2-Phenyl-1,3-propanediol monocarbamate + NAD ⇌ 3-Carbamoyl-2-phenylpropionaldehyde + NADH + H+ in the cytosol. 2-phenyl-1,3-propanediol monocarbamate:NAD+ oxidoreductase (EC 1.1.1.1), encoded by gvg:HMPREF0421_20841.
- 4-Hydroxy-5-phenyltetrahydro-1,3-oxazin-2-one + NAD → 5-Phenyl-1,3-oxazinane-2,4-dione + NADH + H+ in the cytosol. 4-hydroxy-5-phenyltetrahydro-1,3-oxazin-2-one:NAD+ oxidoreductase (EC 1.1.1.1), encoded by gvg:HMPREF0421_20841.
- Aldophosphamide + NADH + H+ ⇌ Alcophosphamide + NAD in the cytosol. alcophosphamide:NAD+ oxidoreductase (EC 1.1.1.1), encoded by gvg:HMPREF0421_20841.
- GSH + Aldophosphamide ⇌ 4-Glutathionyl cyclophosphamide + H2O in the cytosol. 4-Glutathionyl Cyclophosphamide Hydrolase (EC 2.5.1.18), encoded by abs:AZOBR_p1130155.

Genes: gvg:HMPREF0421_20841, abs:AZOBR_p1130155